Cardiolipin Biosynthesis CL(18:0/22:5(4Z,7Z,10Z,13Z,16Z)/18:1(9Z)/14:0) (SMP0213362)

Organism: Homo sapiens
Category: Metabolite Pathway / Metabolic

Summary
Cardiolipin (CL) is an important component of the inner mitochondrial membrane where it constitutes about 20% of the total lipid composition. It is essential for the optimal function of numerous enzymes that are involved in mitochondrial energy metabolism (Wikipedia). Cardiolipin biosynthesis occurs mainly in the mitochondria, but there also exists an alternative synthesis route for CDP-diacylglycerol that takes place in the endoplasmic reticulum. This second route may supplement this pathway. All membrane-localized enzymes are coloured dark green in the image. First, dihydroxyacetone phosphate (or glycerone phosphate) from glycolysis is used by the cytosolic enzyme glycerol-3-phosphate dehydrogenase [NAD(+)] to synthesize sn-glycerol 3-phosphate. Second, the mitochondrial outer membrane enzyme glycerol-3-phosphate acyltransferase esterifies an acyl-group to the sn-1 position of sn-glycerol 3-phosphate to form 1-acyl-sn-glycerol 3-phosphate (lysophosphatidic acid or LPA). Third, the enzyme 1-acyl-sn-glycerol-3-phosphate acyltransferase converts LPA into phosphatidic acid (PA or 1,2-diacyl-sn-glycerol 3-phosphate) by esterifying an acyl-group to the sn-2 position of the glycerol backbone. PA is then transferred to the inner mitochondrial membrane to continue cardiolipin synthesis. Fourth, magnesium-dependent phosphatidate cytidylyltransferase catalyzes the conversion of PA into CDP-diacylglycerol. Fifth, CDP-diacylglycerol--glycerol-3-phosphate 3-phosphatidyltransferase synthesizes phosphatidylglycerophosphate (PGP). Sixth, phosphatidylglycerophosphatase and protein-tyrosine phosphatase dephosphorylates PGP to form phosphatidylglycerol (PG). Last, cardiolipin synthase catalyzes the synthesis of cardiolipin by transferring a phosphatidyl group from a second CDP-diacylglycerol to PG. It requires a divalent metal cation cofactor.

Reactions among these elements
1. Dihydroxyacetone phosphate + NADH => Glycerol 3-phosphate + NAD; catalyst: Glycerol-3-phosphate dehydrogenase [NAD(+)], cytoplasmic (GPD1)
2. LysoPA(18:0/0:0) + Osbondoyl-CoA => PA(18:0/22:5(4Z,7Z,10Z,13Z,16Z)) + Coenzyme A; catalyst: 1-Acyl-sn-glycerol-3-phosphate acyltransferase epsilon (AGPAT5)
3. Cytidine triphosphate + PA(18:0/22:5(4Z,7Z,10Z,13Z,16Z)) => Pyrophosphate + CDP-DG(18:0/22:5(4Z,7Z,10Z,13Z,16Z)); catalyst: Phosphatidate cytidylyltransferase 2 (CDS2)
4. CDP-DG(18:0/22:5(4Z,7Z,10Z,13Z,16Z)) + Glycerol 3-phosphate => PGP(18:0/22:5(4Z,7Z,10Z,13Z,16Z)) + Cytidine monophosphate; catalyst: CDP-diacylglycerol--glycerol-3-phosphate 3-phosphatidyltransferase, mitochondrial (PGS1)

Proteins
Glycerol-3-phosphate dehydrogenase [NAD(+)], cytoplasmic (GPD1, P21695); 1-Acyl-sn-glycerol-3-phosphate acyltransferase epsilon (AGPAT5, Q9NUQ2); Phosphatidate cytidylyltransferase 2 (CDS2, O95674); CDP-diacylglycerol--glycerol-3-phosphate 3-phosphatidyltransferase, mitochondrial (PGS1, Q32NB8); Phosphatidylglycerophosphatase and protein-tyrosine phosphatase 1 (PTPMT1, Q8WUK0); Cardiolipin synthase (CRLS1, Q9UJA2); Glycerol-3-phosphate acyltransferase

Genes in the diagram
GPAM

Metabolites
CDP-DG(18:0/22:5(4Z,7Z,10Z,13Z,16Z)); CDP-DG(18:1(9Z)/14:0); Coenzyme A; Cytidine monophosphate; Cytidine triphosphate; Dihydroxyacetone phosphate; Glycerol 3-phosphate; Heptadecanoyl-CoA; Hydrogen Ion; LysoPA(18:0/0:0); NAD; NADH; Osbondoyl-CoA; PA(18:0/22:5(4Z,7Z,10Z,13Z,16Z)); PG(16:0/16:0); PGP(18:0/22:5(4Z,7Z,10Z,13Z,16Z)); Phosphate; Pyrophosphate; Water

References
PMID 16678169, PMID 21173190, PMID 22409430, PMID 18238778, PMID 16460752, PMID 24549054, PMID 7772607, PMID 14702039, PMID 17974005